Path2Models BMID000000140480: Reactions with no subsystem (part 4 of 4)
Organism: Streptococcus suis ST3
550 reactions and 278 genes.

- H2O + dADP + an oxidized NrdH glutaredoxin-like protein ⇌ ADP + a reduced NrdH glutaredoxin-like protein in the intracellular. MNXR63987_i (EC 1.17.4.-), no gene assigned.
- H2O + chondroitin sulfate ⇌ chondroitin sulfate disaccharide in the intracellular. MNXR37434_i (EC 3.2.1.35), encoded by MetaCyc_GHXD_1248_MONOMER.
- H2O + hyaluronate ⇌ hyaluronate in the intracellular. MNXR36894_i (EC 3.2.1.35), encoded by MetaCyc_GHXD_1248_MONOMER.
- H2O + nigerose ⇌ 2 alpha-D-glucose in the intracellular. MNXR14470_i (EC 3.2.1.-, 3.2.1.20, 3.2.1.3), encoded by MetaCyc_GHXD_1372_MONOMER or MetaCyc_GHXD_1687_MONOMER or MetaCyc_GHXD_1690_MONOMER or MetaCyc_GHXD_1698_MONOMER or MetaCyc_GHXD_1700_MONOMER or MetaCyc_GHXD_1940_MONOMER.
- alpha-D-glucose ⇌ glycogen in the intracellular. MNXR61970_i (EC 2.4.1.18), encoded by MetaCyc_GHXD_1076_MONOMER.
- H2O + glycogen ⇌ linear maltodextrin in the intracellular. MNXR63227_i (EC 3.2.1.68), encoded by MetaCyc_GHXD_1927_MONOMER.
- linear maltodextrin ⇌ a maltooligosyl-trehalose in the intracellular. MNXR61837_i (EC 5.4.99.15), no gene assigned.
- alpha,alpha-trehalose + linear maltodextrin ⇌ a maltooligosyl-trehalose in the intracellular. MNXR61690_i (EC 3.2.1.141), encoded by MetaCyc_GHXD_575_MONOMER or MetaCyc_GHXD_1990_MONOMER.
- linear maltodextrin + phosphate ⇌ linear maltodextrin + alpha-D-glucose 1-phosphate(2-) in the intracellular. 1,4-alpha-D-Glucan:orthophosphate alpha-D-glucosyltransferase (EC 2.4.1.1), encoded by MetaCyc_GHXD_418_MONOMER or MetaCyc_GHXD_1331_MONOMER or MetaCyc_GHXD_1471_MONOMER. KEGG R01821, R06050.
- starch + H2O ⇌ D-glucopyranose + linear maltodextrin + beta-maltose in the intracellular. MNXR62565_i (EC 3.2.1.-), encoded by MetaCyc_GHXD_575_MONOMER or MetaCyc_GHXD_1990_MONOMER.
- linear maltodextrin + alpha-D-glucose ⇌ linear maltodextrin + beta-maltose in the intracellular. MNXR62566_i (EC 2.4.1.25), encoded by MetaCyc_GHXD_417_MONOMER or MetaCyc_GHXD_1984_MONOMER.
- H2O + alpha-maltotriose ⇌ beta-maltose + alpha-D-glucose in the intracellular. MNXR39720_i (EC 3.2.1.20), encoded by MetaCyc_GHXD_571_MONOMER.
- starch + H2O ⇌ glucose + beta-maltose in the intracellular. MNXR61672_i (EC 3.2.1.1), encoded by MetaCyc_GHXD_575_MONOMER or MetaCyc_GHXD_1990_MONOMER.
- H2O + a dextran ⇌ glucose in the intracellular. MNXR61721_i (EC 3.2.1.70), encoded by MetaCyc_GHXD_1418_MONOMER.
- beta-D-glucose + alpha-maltoheptaose ⇌ alpha-maltohexaose + beta-maltose in the intracellular. MNXR39733_i, encoded by MetaCyc_GHXD_417_MONOMER or MetaCyc_GHXD_1984_MONOMER.
- beta-D-glucose + alpha-maltotetraose ⇌ alpha-maltotriose + beta-maltose in the intracellular. MNXR39730_i (EC 2.4.1.25), encoded by MetaCyc_GHXD_417_MONOMER or MetaCyc_GHXD_1984_MONOMER.
- alpha-maltotriose + alpha-D-glucose 1-phosphate(2-) ⇌ alpha-maltotetraose + phosphate in the intracellular. MNXR39737_i (EC 2.4.1.1), encoded by MetaCyc_GHXD_418_MONOMER or MetaCyc_GHXD_1331_MONOMER or MetaCyc_GHXD_1471_MONOMER.
- alpha-maltotetraose + alpha-D-glucose 1-phosphate(2-) ⇌ glycogen + phosphate in the intracellular. MNXR37145_i (EC 2.4.1.1), encoded by MetaCyc_GHXD_418_MONOMER or MetaCyc_GHXD_1331_MONOMER or MetaCyc_GHXD_1471_MONOMER.
- limit dextrin + alpha-D-glucose 1-phosphate(2-) ⇌ glycogen + phosphate in the intracellular. MNXR61973_i (EC 2.4.1.1), encoded by MetaCyc_GHXD_418_MONOMER or MetaCyc_GHXD_1331_MONOMER or MetaCyc_GHXD_1471_MONOMER.
- H2O + limit dextrin ⇌ alpha-maltotetraose + a debranched limit dextrin in the intracellular. MNXR63884_i (EC 3.2.1.33), encoded by MetaCyc_GHXD_1990_MONOMER.
- alpha-D-glucose 1-phosphate(2-) ⇌ a debranched limit dextrin + phosphate in the intracellular. MNXR37839_i (EC 2.4.1.1), encoded by MetaCyc_GHXD_418_MONOMER or MetaCyc_GHXD_1331_MONOMER or MetaCyc_GHXD_1471_MONOMER.
- beta-D-glucose + a debranched limit dextrin ⇌ a limit dextrin with short branches + H2O in the intracellular. MNXR19762_i (EC 3.2.1.33), no gene assigned.
- limit dextrin ⇌ a limit dextrin with short branches in the intracellular. MNXR63669_i (EC 2.4.1.25), encoded by MetaCyc_GHXD_417_MONOMER or MetaCyc_GHXD_1984_MONOMER.
- alpha-maltotriose + glucan ⇌ D-glucopyranose + glucan in the intracellular. MNXR62592_i (EC 2.4.1.25), encoded by MetaCyc_GHXD_417_MONOMER or MetaCyc_GHXD_1984_MONOMER.
- H2O + pullulans ⇌ alpha-maltotriose in the intracellular. MNXR59098_i (EC 3.2.1.135, 3.2.1.41, 3.2.1.54), encoded by MetaCyc_GHXD_1927_MONOMER.
- H2O + alpha-D-glucose ⇌ alpha-maltohexaose + alpha-D-glucose in the intracellular. MNXR61734_i (EC 3.2.1.1, 3.2.1.98), encoded by MetaCyc_GHXD_575_MONOMER or MetaCyc_GHXD_1990_MONOMER.
- ADP + alpha-D-glucose ⇌ ADP-D-glucose + alpha-D-glucose in the intracellular. MNXR61972_i (EC 2.4.1.21), encoded by MetaCyc_GHXD_1075_MONOMER.
- phosphate + alpha-D-glucose ⇌ alpha-D-glucose 1-phosphate(2-) + alpha-D-glucose in the intracellular. MNXR63885_i (EC 2.4.1.1), encoded by MetaCyc_GHXD_418_MONOMER or MetaCyc_GHXD_1331_MONOMER or MetaCyc_GHXD_1471_MONOMER.
- H2O + alpha-D-glucose ⇌ alpha-maltopentaose + alpha-D-glucose in the intracellular. MNXR61869_i (EC 3.2.1.1), encoded by MetaCyc_GHXD_575_MONOMER or MetaCyc_GHXD_1990_MONOMER.
- a long-linear glucan + alpha-D-glucose ⇌ a short glucan in the intracellular. MNXR22483_i (EC 2.4.1.25), encoded by MetaCyc_GHXD_417_MONOMER or MetaCyc_GHXD_1984_MONOMER.
- H2O + a long-linear glucan ⇌ a short glucan in the intracellular. MNXR22480_i (EC 3.2.1.1), encoded by MetaCyc_GHXD_575_MONOMER or MetaCyc_GHXD_1990_MONOMER.
- a linear malto-oligosaccharide + phosphate ⇌ a linear malto-oligosaccharide + alpha-D-glucose 1-phosphate(2-) in the intracellular. MNXR37560_i (EC 2.4.1.1), encoded by MetaCyc_GHXD_418_MONOMER or MetaCyc_GHXD_1331_MONOMER or MetaCyc_GHXD_1471_MONOMER.
- a long-linear glucan + phosphate ⇌ a long-linear glucan + alpha-D-glucose 1-phosphate(2-) in the intracellular. MNXR37629_i (EC 2.4.1.1), encoded by MetaCyc_GHXD_418_MONOMER or MetaCyc_GHXD_1331_MONOMER or MetaCyc_GHXD_1471_MONOMER.
- a large-branched glucan + H2O ⇌ a long-linear glucan in the intracellular. MNXR22479_i (EC 3.2.1.41), encoded by MetaCyc_GHXD_1927_MONOMER.
- beta-D-glucose 1-phosphate(2-) ⇌ alpha-D-glucose 1-phosphate(2-) in the intracellular. MNXR37313_i, no gene assigned.
- H2O + 7H-purine ⇌ 2 H(+) + 8-hydroxypurine in the intracellular. MNXR23438_i, no gene assigned.
- H2O + 8-hydroxypurine ⇌ 6,8-dihydroxypurine in the intracellular. MNXR23439_i, no gene assigned.
- H2O + hypoxanthine ⇌ 6,8-dihydroxypurine in the intracellular. MNXR23436_i, no gene assigned.
- H2O + 6,8-dihydroxypurine ⇌ 4 H(+) + urate in the intracellular. MNXR63612_i, no gene assigned.
- an AP(apurinic or apyrimidinic) site created by glycosylic bond cleavage ⇌ a damaged DNA (purine or pyrimidine) in the intracellular. MNXR24139_i (EC 3.2.2.23), encoded by MetaCyc_GHXD_625_MONOMER.
- S-methyl-5-thio-D-ribulose 1-phosphate(2-) ⇌ 1-methylthio-xylulose 5-phosphate: C6H11O7PS in the intracellular. RXN-14006, no gene assigned.
- (6R)-5,10-methenyltetrahydrofolate + ADP + phosphate ⇌ (6S)-5-formyltetrahydrofolate(2-) + ATP in the intracellular. MNXR2316_i (EC 6.3.3.2), encoded by MetaCyc_GHXD_1909_MONOMER.
- D-galacturonate ⇌ D-tagaturonate in the intracellular. MNXR2850_i (EC 5.3.1.12), encoded by MetaCyc_GHXD_1202_MONOMER.
- H2O + GTP ⇌ H(+) + formate + 7,8-dihydroneopterin 3'-triphosphate(4-) in the intracellular. GTP 7,8-8,9-dihydrolase (EC 3.5.4.16), encoded by MetaCyc_GHXD_1188_MONOMER. KEGG R00424.
- H2O + formyl-L-methionyl peptide ⇌ H(+) + formate + methionyl peptide in the intracellular. Formyl-L-methionyl peptide amidohydrolase (EC 3.5.1.88), encoded by MetaCyc_GHXD_415_MONOMER or MetaCyc_GHXD_1803_MONOMER. KEGG R05635.
- ADP + an N10-formyl-tetrahydrofolate + phosphate ⇌ a tetrahydrofolate-glutamate + ATP + formate in the intracellular. MNXR22734_i (EC 6.3.4.3), encoded by MetaCyc_GHXD_883_MONOMER.
- H(+) + N(2)-formyl-N(1)-(5-phospho-D-ribosyl)glycinamide(2-) + ADP + phosphate ⇌ ATP + formate + N(1)-(5-phospho-D-ribosyl)glycinamide(1-) in the intracellular. glycinamide ribonucleotide transformylase (EC 2.1.2.-), encoded by MetaCyc_GHXD_49_MONOMER. KEGG R06974.
- a tetrahydrofolate-glutamate + ATP + L-glutamate ⇌ a tetrahydrofolate-glutamate + ADP + phosphate in the intracellular. MNXR37108_i (EC 6.3.2.17), encoded by MetaCyc_GHXD_74_MONOMER or MetaCyc_GHXD_173_MONOMER.
- H2O + 1D-myo-inositol (2) monophosphate ⇌ myo-inositol + phosphate in the intracellular. MNXR63326_i, no gene assigned.
- myo-inositol + phosphate ⇌ 1D-myo-inositol (5)-monophosphate + H2O in the intracellular. MNXR62244_i (EC 3.1.3.25), encoded by MetaCyc_GHXD_1157_MONOMER.
- H2O + 1D-myo-inositol 6-phosphate(2-) ⇌ myo-inositol + phosphate in the intracellular. MNXR58022_i (EC 3.1.3.25), encoded by MetaCyc_GHXD_1157_MONOMER.
- H2O + myo-inositol monophosphate ⇌ myo-inositol + phosphate in the intracellular. MNXR37344_i (EC 3.1.3.25), encoded by MetaCyc_GHXD_1157_MONOMER.
- glycolaldehyde + 2-amino-6-(hydroxymethyl)-7,8-dihydropteridin-4-ol ⇌ 7,8-dihydromonapterin in the intracellular. MNXR62226_i (EC 4.1.2.25), encoded by MetaCyc_GHXD_1186_MONOMER.
- H2O + XLXG xyloglucan oligosaccharide ⇌ beta-D-galactose + XXXG xyloglucan oligosaccharide in the intracellular. MNXR22117_i (EC 3.2.1.23), encoded by MetaCyc_GHXD_511_MONOMER.
- 2 H2O + XLLG xyloglucan oligosaccharide ⇌ 2 beta-D-galactose + XXXG xyloglucan oligosaccharide in the intracellular. MNXR22118_i (EC 3.2.1.23), encoded by MetaCyc_GHXD_511_MONOMER.
- H2O + alpha-lactose ⇌ beta-D-glucose + beta-D-galactose in the intracellular. MNXR61892_i (EC 3.2.1.108, 3.2.1.23), encoded by MetaCyc_GHXD_511_MONOMER.
- H2O + 3'-ketolactose ⇌ beta-D-glucose + 3-keto-beta-D-galactose in the intracellular. 3-Ketolactose galactohydrolase (EC 3.2.1.23), encoded by MetaCyc_GHXD_511_MONOMER. KEGG R04783, R06144.
- H2O + alpha,alpha-trehalose 6-phosphate(2-) ⇌ beta-D-glucose + beta-D-glucose 6-phosphate(2-) in the intracellular. MNXR24841_i (EC 3.2.1.93), encoded by MetaCyc_GHXD_257_MONOMER.
- H2O + beta-melibiose ⇌ beta-D-glucose + alpha-D-galactose in the intracellular. MNXR20123_i (EC 3.2.1.22), encoded by MetaCyc_GHXD_1423_MONOMER.
- beta-D-glucose + a 1,4-β-D-glucan ⇌ a 1,4-β-D-glucan in the intracellular. MNXR19791_i (EC 3.2.1.74), encoded by MetaCyc_GHXD_215_MONOMER or MetaCyc_GHXD_1939_MONOMER.
- H2O + neolinustatin ⇌ beta-D-glucose + lotaustralin in the intracellular. MNXR63104_i (EC 3.2.1.21), encoded by MetaCyc_GHXD_215_MONOMER or MetaCyc_GHXD_1939_MONOMER.
- H2O + cis-beta-D-glucosyl-2-hydroxycinnamate ⇌ beta-D-glucose + cis-2-coumarate in the intracellular. MNXR23025_i (EC 3.2.1.21), encoded by MetaCyc_GHXD_215_MONOMER or MetaCyc_GHXD_1939_MONOMER.
- 2 beta-D-glucose ⇌ beta-cellobiose + H2O in the intracellular. cellobiose glucohydrolase (EC 3.2.1.108, 3.2.1.21, 3.2.1.74), encoded by MetaCyc_GHXD_215_MONOMER or MetaCyc_GHXD_1939_MONOMER. KEGG R06092.
- H2O + (R)-4-hydroxymandelonitrile beta-D-glucoside ⇌ beta-D-glucose + hydrogen cyanide + 4-hydroxybenzaldehyde in the intracellular. MNXR63102_i (EC 3.2.1.21), encoded by MetaCyc_GHXD_215_MONOMER or MetaCyc_GHXD_1939_MONOMER.
- H2O + linustatin ⇌ beta-D-glucose + linamarin in the intracellular. MNXR63103_i (EC 3.2.1.21), encoded by MetaCyc_GHXD_215_MONOMER or MetaCyc_GHXD_1939_MONOMER.
- beta-D-glucose + a non glucosylated glucose acceptor ⇌ beta-D-glucoside + H2O in the intracellular. MNXR49061_i (EC 3.2.1.21), encoded by MetaCyc_GHXD_215_MONOMER or MetaCyc_GHXD_1939_MONOMER.
- H(+) + alpha-D-galactose 1-phosphate(2-) + ADP ⇌ ATP + alpha-D-galactose in the intracellular. MNXR20373_i (EC 2.7.1.6), encoded by MetaCyc_GHXD_395_MONOMER.
- stachyose + H2O ⇌ alpha-D-galactose + raffinose in the intracellular. MNXR21524_i (EC 3.2.1.22), encoded by MetaCyc_GHXD_1423_MONOMER.
- H2O + raffinose ⇌ sucrose + alpha-D-galactose in the intracellular. MNXR6513_i (EC 3.2.1.-, 3.2.1.22), encoded by MetaCyc_GHXD_1423_MONOMER.
- A + alpha-D-galactose ⇌ H2O + alpha-D-galactoside in the intracellular. MNXR62547_i (EC 3.2.1.22), encoded by MetaCyc_GHXD_1423_MONOMER.
- beta-D-fructofuranose + beta-D-glucose 6-phosphate(2-) ⇌ sucrose 6(F)-phosphate(2-) + H2O in the intracellular. MNXR19759_i (EC 3.2.1.26), encoded by MetaCyc_GHXD_1674_MONOMER.
- H2O + XXLG xyloglucan oligosaccharide ⇌ beta-D-galactose + XXXG xyloglucan oligosaccharide in the intracellular. MNXR22116_i (EC 3.2.1.23), encoded by MetaCyc_GHXD_511_MONOMER.
- H2O + a beta-D-galactoside ⇌ beta-D-galactose + a non galactosylated galactose acceptor in the intracellular. MNXR61701_i (EC 3.2.1.23), encoded by MetaCyc_GHXD_511_MONOMER.
- a tRNA pseudouridine38-40 ⇌ a tRNA uridine38-40 in the intracellular. MNXR48354_i (EC 5.4.99.12), encoded by MetaCyc_GHXD_345_MONOMER or MetaCyc_GHXD_950_MONOMER or MetaCyc_GHXD_1113_MONOMER or MetaCyc_GHXD_1162_MONOMER.
- (S)-4,5-dihydroxypentane-2,3-dione ⇌ (2R,4S)-2-methyl-2,4-dihydroxydihydrofuran-3-one in the intracellular. MNXR62124_i, no gene assigned.
- H2O + (2R,4S)-2-methyl-2,4-dihydroxydihydrofuran-3-one ⇌ (2R,4S)-2-methyltetrahydrofuran-2,3,3,4-tetrol in the intracellular. MNXR62125_i, no gene assigned.
- a cis-Δ3-decenoyl-[acp] ⇌ a trans-Δ2-decenoyl-[acp] in the intracellular. MNXR20037_i (EC 5.3.3.14), no gene assigned.
- H(+) + a kanamycin-3-phosphate + ADP ⇌ kanamycins + ATP in the intracellular. MNXR20475_i (EC 2.7.1.95), encoded by MetaCyc_GHXD_1865_MONOMER.
- alpha-lactose ⇌ beta-(1->6)-galactobiose in the intracellular. MNXR63914_i (EC 3.2.1.-), encoded by MetaCyc_GHXD_511_MONOMER.
- double-stranded DNA ⇌ a 5' phosphodinucleotide + a 5'-phosphooligonucleotide in the intracellular. MNXR61645_i (EC 3.1.21.1), encoded by MetaCyc_GHXD_1208_MONOMER or MetaCyc_GHXD_1826_MONOMER.
- H(+) + N-acetyl-D-glucosamine 6-phosphate + ADP ⇌ N-acetyl-beta-D-glucosamine + ATP in the intracellular. MNXR20567_i (EC 2.7.1.59), encoded by MetaCyc_GHXD_993_MONOMER.
- H(+) + ADP + D-tagatofuranose 6-phosphate(2-) ⇌ ATP + keto-D-tagatose in the intracellular. MNXR38077_i (EC 2.7.1.101), encoded by MetaCyc_GHXD_1097_MONOMER.
- ATP + protein polypeptide chain ⇌ a phosphoprotein + ADP in the intracellular. ATP:protein phosphotransferase (EC 2.7.1.13, 2.7.11.1, 2.7.11.10, 2.7.11.11, 2.7.11.12, 2.7.11.13, 2.7.11.17, 2.7.11.21, 2.7.11.22, 2.7.11.24, 2.7.11.25, 2.7.11.30, 2.7.11.8, 2.7.11.9, 2.7.12.1, 2.7.12.2), encoded by MetaCyc_GHXD_450_MONOMER or MetaCyc_GHXD_1471_MONOMER or MetaCyc_GHXD_1585_MONOMER. KEGG R00162.
- H2O + 3-trans,5-cis-tetradecadienoyl-CoA ⇌ H(+) + CoA + 3-trans,5-cis-tetradecadienoate in the intracellular. MNXR63918_i (EC 3.1.2.-), no gene assigned.
- 3-trans,5-cis-tetradecadienoyl-CoA ⇌ 2-trans,5-cis-tetradecadienoyl-CoA in the intracellular. MNXR63919_i, no gene assigned.
- H2O + 2-trans,5-cis-tetradecadienoyl-CoA ⇌ 3-hydroxy-5-cis-tetradecenoyl-CoA in the intracellular. MNXR24269_i, encoded by MetaCyc_GHXD_1663_MONOMER.
- a pseudouridine2605 in 23S rRNA ⇌ a 23S rRNA uridine2605 in the intracellular. MNXR9199_i (EC 5.4.99.22), encoded by MetaCyc_GHXD_1564_MONOMER.
- H2O + a protein-L-tyrosine phosphate ⇌ a [protein]-L-tyrosine + phosphate in the intracellular. MNXR20666_i (EC 3.1.3.48), encoded by MetaCyc_GHXD_1554_MONOMER.
- a DNA segment ⇌ a DNA segment in reverse orientation in the intracellular. MNXR24194_i (EC 5.99.1.-), encoded by MetaCyc_GHXD_1773_MONOMER.
- a (R)-3-hydroxycerotoyl-[acp] ⇌ a trans-hexacos-2-enoyl-[acp] + H2O in the intracellular. MNXR20822_i (EC 2.3.1.-), no gene assigned.
- H2O + 5-chloro-4-hydroxy-2-oxopentanoate ⇌ 5-chloro-5-deoxy-D-ribonate in the intracellular. MNXR21669_i (EC 4.2.1.-), encoded by MetaCyc_GHXD_1760_MONOMER.
- beta-D-4-deoxy-Delta(4)-GlcpA-(1->4)-beta-D-Glcp-(1->4)-alpha-L-Rhap-(1->3)-beta-D-Glcp ⇌ gellan in the intracellular. MNXR22036_i (EC 4.2.2.25), no gene assigned.
- a 3'-terminal unsaturated sugar + a 5'-phosphopolynucleotide ⇌ a DNA containing abasic site in the intracellular. MNXR20028_i (EC 4.2.99.18), encoded by MetaCyc_GHXD_978_MONOMER.
- H2O + a (1→4)-β-D-xylan ⇌ xylotetraose in the intracellular. MNXR61727_i (EC 3.2.1.8), encoded by MetaCyc_GHXD_1503_MONOMER.
- H2O + xylotetraose ⇌ beta-D-xylose in the intracellular. MNXR61705_i (EC 3.2.1.37), no gene assigned.
- beta-lactam + H2O ⇌ a substituted β-amino acid in the intracellular. beta-Lactamhydrolase (EC 3.5.2.6), encoded by MetaCyc_GHXD_230_MONOMER. KEGG R03743.
- H(+) + 2,4-dinitrophenyl-S-glutathione + Cl(-) ⇌ 1-chloro-2,4-dinitrobenzene + glutathione in the intracellular. MNXR61974_i (EC 2.5.1.18), encoded by MetaCyc_GHXD_838_MONOMER.
- glutathione + 4-hydroxynon-2-enal ⇌ 4-hydroxy-2-nonenal-glutathione conjugate in the intracellular. MNXR63158_i (EC 2.5.1.18), encoded by MetaCyc_GHXD_838_MONOMER.
- glutathione + RX ⇌ HX + a glutathione-toxin conjugate in the intracellular. MNXR20437_i (EC 2.5.1.18), encoded by MetaCyc_GHXD_838_MONOMER.
- CMP + H2O ⇌ cytidine + phosphate in the intracellular. RXN-14026, encoded by MetaCyc_GHXD_1063_MONOMER or MetaCyc_GHXD_1405_MONOMER.
- a (R)-3-hydroxylignoceroyl-[acp] ⇌ a trans-tetracos-2-enoyl-[acp] + H2O in the intracellular. MNXR24544_i (EC 2.3.1.-), no gene assigned.
- a cis-2-enoyl-CoA + H2O ⇌ a (3R)-3-hydroxyacyl-CoA in the intracellular. MNXR22956_i (EC 4.2.1.17), encoded by MetaCyc_GHXD_1663_MONOMER.
- H2O + a trans-2-enoyl-CoA ⇌ a (3R)-3-hydroxyacyl-CoA in the intracellular. MNXR22911_i (EC 4.2.1.119), encoded by MetaCyc_GHXD_1663_MONOMER.
- a (R)-3-hydroxyarachidoyl-[acp] ⇌ a trans-eicos-2-enoyl-[acp] + H2O in the intracellular. MNXR24494_i (EC 2.3.1.-), no gene assigned.
- an insertion sequence element IS30 ⇌ an insertion sequence IS30 with integrated transposon in the intracellular. MNXR24206_i (EC 2.7.7.-), encoded by MetaCyc_GHXD_17_MONOMER or MetaCyc_GHXD_120_MONOMER or MetaCyc_GHXD_290_MONOMER or MetaCyc_GHXD_312_MONOMER or MetaCyc_GHXD_338_MONOMER or MetaCyc_GHXD_398_MONOMER or MetaCyc_GHXD_536_MONOMER or MetaCyc_GHXD_549_MONOMER or MetaCyc_GHXD_702_MONOMER or MetaCyc_GHXD_759_MONOMER or MetaCyc_GHXD_849_MONOMER or MetaCyc_GHXD_905_MONOMER or MetaCyc_GHXD_1129_MONOMER or MetaCyc_GHXD_1149_MONOMER or MetaCyc_GHXD_1247_MONOMER or MetaCyc_GHXD_1269_MONOMER or MetaCyc_GHXD_1771_MONOMER or MetaCyc_GHXD_1971_MONOMER or MetaCyc_GHXD_2039_MONOMER.
- H2O + 4-coumaroyl-CoA ⇌ 3-(4-hydroxyphenyl)-3-hydroxy-propionyl-CoA in the intracellular. MNXR21330_i (EC 4.2.1.17), encoded by MetaCyc_GHXD_1663_MONOMER.
- ATP + double-stranded DNA ⇌ a negatively supercoiled DNA + ADP + phosphate in the intracellular. MNXR61838_i (EC 5.99.1.3), encoded by MetaCyc_GHXD_926_MONOMER or MetaCyc_GHXD_930_MONOMER or MetaCyc_GHXD_1126_MONOMER or MetaCyc_GHXD_1392_MONOMER.
- a negatively supercoiled DNA ⇌ a relaxed DNA in the intracellular. MNXR20040_i (EC 5.99.1.2), encoded by MetaCyc_GHXD_926_MONOMER or MetaCyc_GHXD_930_MONOMER or MetaCyc_GHXD_1050_MONOMER.
- ADP + single-stranded DNA + phosphate ⇌ a supercoiled duplex DNA + ATP in the intracellular. MNXR63871_i, encoded by MetaCyc_GHXD_378_MONOMER or MetaCyc_GHXD_470_MONOMER or MetaCyc_GHXD_2002_MONOMER.
- H(+) + serine zwitterion + phosphate ⇌ H(+) + O-phosphonatooxyserine(2-) + H2O in the intracellular. MNXR56429_i (EC 3.1.3.3), encoded by MetaCyc_GHXD_1390_MONOMER.
- 3-methyladenine + a DNA containing a purinic site ⇌ a DNA with alkylated adenine + H2O in the intracellular. MNXR24216_i (EC 3.2.2.20), encoded by MetaCyc_GHXD_80_MONOMER.
- cellodextrin ⇌ cellulose + H2O in the intracellular. MNXR49662_i (EC 3.2.1.4), encoded by MetaCyc_GHXD_1372_MONOMER or MetaCyc_GHXD_1687_MONOMER or MetaCyc_GHXD_1690_MONOMER or MetaCyc_GHXD_1698_MONOMER or MetaCyc_GHXD_1700_MONOMER or MetaCyc_GHXD_1940_MONOMER.
- H2O + a trans-2-enoyl-CoA ⇌ a (3S)-3-hydroxyacyl-CoA in the intracellular. MNXR20333_i (EC 4.2.1.17, 4.2.1.74), encoded by MetaCyc_GHXD_1663_MONOMER.
- single-stranded DNA ⇌ a short RNA Segment in the intracellular. MNXR63873_i (EC 2.7.7.-), encoded by MetaCyc_GHXD_1321_MONOMER.
- starch + H2O ⇌ a large-branched glucan in the intracellular. MNXR22478_i (EC 3.2.1.1), encoded by MetaCyc_GHXD_575_MONOMER or MetaCyc_GHXD_1990_MONOMER.
- H(+) + 3-isopropenyl-6-oxoheptanoate ⇌ 7-hydroxy-4-isopropenyl-7-methyloxepan-2-one in the intracellular. MNXR24096_i (EC 1.14.13.105), no gene assigned.
- (S)-4,5-dihydroxypentane-2,3-dione ⇌ (2S,4S)-2-methyl-2,4-dihydroxydihydrofuran-3-one in the intracellular. MNXR20792_i, no gene assigned.
- H2O + (2S,4S)-2-methyl-2,4-dihydroxydihydrofuran-3-one ⇌ (2S,4S)-2-methyl-2,3,3,4-tetrahydroxytetrahydrofuran in the intracellular. MNXR20794_i, no gene assigned.
- H2O + Asn-tRNA(Asn) ⇌ 2 H(+) + L-asparagine zwitterion + tRNA(Asn) in the intracellular. MNXR62606_i (EC 3.1.1.29), encoded by MetaCyc_GHXD_7_MONOMER.
- 2-acylglycerol ⇌ a monoacylglycerol in the intracellular. MNXR63184_i, no gene assigned.
- H2O + N-substituted aminoacyl-tRNA ⇌ an N-substituted amino acid + polynucleotide in the intracellular. MNXR61873_i (EC 3.1.1.29), encoded by MetaCyc_GHXD_7_MONOMER.
- peptidylproline (ω = 180) ⇌ peptidylproline (ω = 0) in the intracellular. MNXR49336_i (EC 5.2.1.8), encoded by MetaCyc_GHXD_679_MONOMER or MetaCyc_GHXD_1273_MONOMER.
- AMP + RNase II substrate with no poly-A tail ⇌ RNase II poly-A substrate mRNA in the intracellular. MNXR24324_i (EC 3.1.13.1), encoded by MetaCyc_GHXD_710_MONOMER.
- H2O + beta-D-4-deoxy-Delta(4)-GlcpA-(1->4)-beta-D-Glcp-(1->4)-alpha-L-Rhap-(1->3)-beta-D-Glcp ⇌ beta-D-Glcp-(1->4)-alpha-L-Rhap-(1->3)-beta-D-Glcp + 5-dehydro-4-deoxy-D-glucuronate in the intracellular. beta-D-4-deoxy-Delta4-GlcAp-(1->4)-beta-D-Glcp-(1->4)-alpha-L-Rhap-(1->3)-beta-D-Glcp beta-D-4-deoxy-Delta4-GlcAp hydrolase (EC 3.2.1.179), encoded by MetaCyc_GHXD_1253_MONOMER. KEGG R09831.
- N-acetyl-beta-D-galactosamine + 5-dehydro-4-deoxy-D-glucuronate ⇌ 4-deoxy-beta-D-gluc-4-enuronosyl-(1->3)-N-acetyl-D-galactosamine + H2O in the intracellular. MNXR21971_i (EC 3.2.1.179), encoded by MetaCyc_GHXD_1253_MONOMER.
- H2O + 2-acetamido-2-deoxy-3-O-(4-deoxy-alpha-L-threo-hex-4-enopyranosyluronate)-4-O-sulfonato-D-galactopyranose(2-) ⇌ H(+) + 4-deoxy-beta-D-gluc-4-enuronosyl-(1->3)-N-acetyl-D-galactosamine + sulfate in the intracellular. 4-Deoxy-beta-D-gluc-4-enuronosyl-(1,3)-N-acetyl-D-galactosamine-4-sulfate 4-sulfohydrolase (EC 3.1.6.9), no gene assigned. KEGG R03517.
- H2O + 2-acetamido-2-deoxy-3-O-(4-deoxy-alpha-L-threo-hex-4-enopyranosyluronate)-6-O-sulfonato-D-galactopyranose(2-) ⇌ H(+) + 4-deoxy-beta-D-gluc-4-enuronosyl-(1->3)-N-acetyl-D-galactosamine + sulfate in the intracellular. 4-Deoxy-beta-D-gluc-4-enuronosyl-(1,3)-N-acetyl-D-galactosamine-6-sulfate 6-sulfohydrolase (EC 3.1.6.10), no gene assigned. KEGG R03518.
- H(+) + phenol + sulfate ⇌ aryl sulfate + H2O in the intracellular. aryl-sulfate sulfohydrolase (EC 3.1.6.1), encoded by MetaCyc_GHXD_730_MONOMER or MetaCyc_GHXD_753_MONOMER. KEGG R01243.
- H2O + 2-acetamido-2-deoxy-3-O-(4-deoxy-alpha-L-threo-hex-4-enopyranosyluronate)-6-O-sulfonato-D-galactopyranose(2-) ⇌ N-acetyl-beta-D-galactosamine 6-sulfate + 5-dehydro-4-deoxy-D-glucuronate in the intracellular. MNXR21970_i (EC 3.2.1.180), encoded by MetaCyc_GHXD_1253_MONOMER.
- glycine + L-tyrosine zwitterion + L-aspartate(1-) + L-lysinium(1+) + L-threonine zwitterion + L-isoleucine zwitterion + L-leucine zwitterion + L-valine zwitterion + L-argininium(1+) + L-asparagine zwitterion + glutamate(1-) + L-glutamine zwitterion + L-proline + L-histidine zwitterion + L-alanine zwitterion + L-serine + L-cysteine zwitterion + L-methionine zwitterion + L-phenylalanine + L-tryptophan zwitterion + AMP + GMP(3-) + CMP + UMP(2-) + dAMP + dGMP(2-) + dCMP(2-) + dTMP + glycogen + ATP → ADP + phosphate + biomass in the biomass. BIOMASS_REACTION, no gene assigned.
- H2O + dermatan sulfate ⇌ dermatan sulfate disaccharide in the intracellular. MNXR37433_i (EC 3.2.1.35), encoded by MetaCyc_GHXD_1248_MONOMER.
- a glucosylated glycogenin + UDP ⇌ a glucosylated glycogenin + UDP-D-glucose(2-) in the intracellular. MNXR63367_i (EC 2.4.1.11), encoded by MetaCyc_GHXD_1075_MONOMER.
- 2-acetamido-2-deoxy-3-O-(4-deoxy-alpha-L-threo-hex-4-enopyranosyluronate)-4-O-sulfonato-D-galactopyranose(2-) ⇌ dermatan sulfate in the intracellular. MNXR36972_i (EC 4.2.2.19, 4.2.2.20), no gene assigned.
- 2-acetamido-2-deoxy-3-O-(4-deoxy-alpha-L-threo-hex-4-enopyranosyluronate)-4-O-sulfonato-D-galactopyranose(2-) + dermatan sulfate ⇌ dermatan sulfate in the intracellular. MNXR37431_i (EC 4.2.2.21), no gene assigned.
- chondroitin 6'-sulfate ⇌ 2-acetamido-2-deoxy-3-O-(4-deoxy-alpha-L-threo-hex-4-enopyranosyluronate)-6-O-sulfonato-D-galactopyranose(2-) in the intracellular. MNXR62405_i (EC 4.2.2.20, 4.2.2.5), encoded by MetaCyc_GHXD_1248_MONOMER.
- chondroitin 6'-sulfate ⇌ 2-acetamido-2-deoxy-3-O-(4-deoxy-alpha-L-threo-hex-4-enopyranosyluronate)-6-O-sulfonato-D-galactopyranose(2-) + chondroitin 6'-sulfate in the intracellular. MNXR62413_i (EC 4.2.2.21), no gene assigned.
- chondroitin 4'-sulfate ⇌ 2-acetamido-2-deoxy-3-O-(4-deoxy-alpha-L-threo-hex-4-enopyranosyluronate)-4-O-sulfonato-D-galactopyranose(2-) + chondroitin 4'-sulfate in the intracellular. MNXR36974_i (EC 4.2.2.21), no gene assigned.
- chondroitin 4'-sulfate ⇌ 2-acetamido-2-deoxy-3-O-(4-deoxy-alpha-L-threo-hex-4-enopyranosyluronate)-4-O-sulfonato-D-galactopyranose(2-) in the intracellular. MNXR36973_i (EC 4.2.2.20, 4.2.2.5), encoded by MetaCyc_GHXD_1248_MONOMER.
- ATP + an N10-formyl-tetrahydrofolate + L-glutamate ⇌ ADP + an N10-formyl-tetrahydrofolate + phosphate in the intracellular. MNXR37110_i (EC 6.3.2.17), encoded by MetaCyc_GHXD_74_MONOMER or MetaCyc_GHXD_173_MONOMER.
- a 5,10-methylene-tetrahydrofolate + ATP + L-glutamate ⇌ a 5,10-methylene-tetrahydrofolate + ADP + phosphate in the intracellular. MNXR37935_i (EC 6.3.2.17), encoded by MetaCyc_GHXD_74_MONOMER or MetaCyc_GHXD_173_MONOMER.